AGORA2 Enterococcus faecium UAA723: Transport, extracellular (part 1 of 2)
Organism: Enterococcus faecium UAA723
157 reactions and 193 genes.

1. 1,2 diacylglycerol transport (extracellular to cytoplasm, n-C18:0) (12DGR180ti)
   1,2-Diacyl-sn-glycerol (dioctadecanoyl, n-C18:0) [extracellular space] → 1,2-Diacyl-sn-glycerol (dioctadecanoyl, n-C18:0) [cytosol]

2. 1,5-Diaminopentane (cadaverine) export (15DAPt)
   1,5-Diaminopentane [cytosol] → 1,5-Diaminopentane [extracellular space]

3. 2-Oxobutanoate transport via proton symport, reversible (2OBUTt2r)
   2-Oxobutanoate [extracellular space] + proton [extracellular space] ⇌ 2-Oxobutanoate [cytosol] + proton [cytosol]

4. Acetaldehyde Reversible Transport (ACALDt)
   Acetaldehyde [extracellular space] ⇌ Acetaldehyde [cytosol]
   MetaNetX MNXR95212

5. N-acetylglucosamine transport via proton symport irreversible (ACGAMt2)
   N-acetyl-D-glucosamine [extracellular space] + proton [extracellular space] → N-acetyl-D-glucosamine [cytosol] + proton [cytosol]

6. N-Acetyl-D-glucosamine transport via PEP:Pyr PTS (ACGApts), EC 2.7.1.69
   N-acetyl-D-glucosamine [extracellular space] + Phosphoenolpyruvate [cytosol] → N-acetyl-D-glucosamine 6-phosphate(2-) [cytosol] + Pyruvate [cytosol]
   Genes: (SKG_RS16150 or SKG_RS06215) and (SKG_RS06215 or SKG_RS16150) and unknown gene and SKG_RS12275
   MetaNetX MNXR81468

7. R acetoin diffusion (ACTNdiff)
   (R)-Acetoin [extracellular space] ⇌ (R)-Acetoin [cytosol]

8. acetate transporter (ACtr)
   Acetate [extracellular space] ⇌ Acetate [cytosol]

9. Adenosine Transport Cnt3 (ADNCNT3tc)
   Adenosine [extracellular space] + proton [extracellular space] ⇌ Adenosine [cytosol] + proton [cytosol]
   MetaNetX MNXR491

10. Adenosylcobalamin transport via ABC system (ADOCBLabc)
   Adenosylcobalamin [extracellular space] + ATP [cytosol] + Water [cytosol] → Adenosylcobalamin [cytosol] + ADP [cytosol] + proton [cytosol] + hydrogenphosphate [cytosol]
   Genes: 1157461.3.1987_58.peg
   MetaNetX MNXR79875

11. L-alanyl-L-aspartate transport via ABC system (ALAASPabc)
   L-alanyl-L-aspartate [extracellular space] + ATP [cytosol] + Water [cytosol] → ADP [cytosol] + L-alanyl-L-aspartate [cytosol] + proton [cytosol] + hydrogenphosphate [cytosol]
   Genes: (SKG_RS04085 or SKG_RS07760) or (SKG_RS07750 or SKG_RS04095) or (SKG_RS04080 or SKG_RS07755) or (SKG_RS07735 or SKG_RS04100)
   MetaNetX MNXR66728

12. L-alanyl-L-glutamine transport via ABC system (ALAGLNabc)
   L-alanyl-L-glutamine [extracellular space] + ATP [cytosol] + Water [cytosol] → ADP [cytosol] + L-alanyl-L-glutamine [cytosol] + proton [cytosol] + hydrogenphosphate [cytosol]
   Genes: (SKG_RS04085 or SKG_RS07760) or (SKG_RS04095 or SKG_RS07750) or (SKG_RS07755 or SKG_RS04080) or (SKG_RS07735 or SKG_RS04100)
   MetaNetX MNXR66733

13. L-alanyl-L-glutamate transport via ABC system (ALAGLUabc)
   L-alanyl-L-glutamate [extracellular space] + ATP [cytosol] + Water [cytosol] → ADP [cytosol] + L-alanyl-L-glutamate [cytosol] + proton [cytosol] + hydrogenphosphate [cytosol]
   Genes: (SKG_RS07760 or SKG_RS04085) or (SKG_RS07750 or SKG_RS04095) or (SKG_RS04080 or SKG_RS07755) or (SKG_RS04100 or SKG_RS07735)
   MetaNetX MNXR27782

14. L-alanylglycine transport via ABC system (ALAGLYabc)
   L-alanylglycine [extracellular space] + ATP [cytosol] + Water [cytosol] → ADP [cytosol] + L-alanylglycine [cytosol] + proton [cytosol] + hydrogenphosphate [cytosol]
   Genes: (SKG_RS07760 or SKG_RS04085) or (SKG_RS07750 or SKG_RS04095) or (SKG_RS07755 or SKG_RS04080) or (SKG_RS04100 or SKG_RS07735)
   MetaNetX MNXR66734

15. L-alanyl-L-histidine transport via ABC system (ALAHISabc)
   L-alanyl-L-histidine [extracellular space] + ATP [cytosol] + Water [cytosol] → ADP [cytosol] + L-alanyl-L-histidine [cytosol] + proton [cytosol] + hydrogenphosphate [cytosol]
   Genes: (SKG_RS07760 or SKG_RS04085) or (SKG_RS04095 or SKG_RS07750) or (SKG_RS04080 or SKG_RS07755) or (SKG_RS07735 or SKG_RS04100)
   MetaNetX MNXR66735

16. L-alanyl-L-leucine transport via ABC system (ALALEUabc)
   L-alanyl-L-leucine [extracellular space] + ATP [cytosol] + Water [cytosol] → ADP [cytosol] + L-alanyl-L-leucine [cytosol] + proton [cytosol] + hydrogenphosphate [cytosol]
   Genes: (SKG_RS04085 or SKG_RS07760) or (SKG_RS07750 or SKG_RS04095) or (SKG_RS07755 or SKG_RS04080) or (SKG_RS07735 or SKG_RS04100)
   MetaNetX MNXR66736

17. Transport of Alanine via Pat4 (ALAPAT4te)
   L-alanine [extracellular space] ⇌ L-alanine [cytosol]
   Genes: 1157461.3.194.peg or 1157461.3.381.peg or 1157461.3.946.peg

18. L-alanyl-L-threonine transport via ABC system (ALATHRabc)
   L-alanyl-L-threonine [extracellular space] + ATP [cytosol] + Water [cytosol] → ADP [cytosol] + L-alanyl-L-threonine [cytosol] + proton [cytosol] + hydrogenphosphate [cytosol]
   Genes: (SKG_RS07760 or SKG_RS04085) or (SKG_RS07750 or SKG_RS04095) or (SKG_RS04080 or SKG_RS07755) or (SKG_RS04100 or SKG_RS07735)
   MetaNetX MNXR79909

19. arbutin transport via PEP:Pyr PTS (ARBTpts)
   Arbutin [extracellular space] + Phosphoenolpyruvate [cytosol] → Arbutin 6-phosphate [cytosol] + Pyruvate [cytosol]
   Genes: (SKG_RS09025 or SKG_RS09030 or SKG_RS08920 or SKG_RS11280 or SKG_RS05375 or SKG_RS16510) and (SKG_RS09025 or SKG_RS09030 or SKG_RS08920 or SKG_RS05375 or SKG_RS11280 or SKG_RS16510) and SKG_RS12275 and unknown gene and (SKG_RS05375 or SKG_RS11280 or SKG_RS08920 or SKG_RS16510 or SKG_RS09025 or SKG_RS09030)
   MetaNetX MNXR27756

20. L-arabinose transport via ABC system (ARBabc), EC 3.6.3.17
   L-arabinose [extracellular space] + ATP [cytosol] + Water [cytosol] → ADP [cytosol] + L-arabinose [cytosol] + proton [cytosol] + hydrogenphosphate [cytosol]
   Genes: (SKG_RS11025 and SKG_RS11030 and SKG_RS11020) or SKG_RS07810 or SKG_RS15280 or SKG_RS15275 or SKG_RS15270
   MetaNetX MNXR774

21. L-arabinose transport via proton symport (ARBt2r)
   L-arabinose [extracellular space] + proton [extracellular space] ⇌ L-arabinose [cytosol] + proton [cytosol]
   Genes: SKG_RS07435
   MetaNetX MNXR775

22. L arginine transport in via proton symport (ARGt2)
   L-arginine [extracellular space] + proton [extracellular space] → L-arginine [cytosol] + proton [cytosol]
   MetaNetX MNXR786

23. Y+Lat2 Utilized Transport (r1667)
   L-arginine [extracellular space] + Ornithine [cytosol] ⇌ L-arginine [cytosol] + Ornithine [extracellular space]
   Genes: 1157461.3.2303.peg or 1157461.3.846.peg or 1157461.3.956.peg
   MetaNetX MNXR30738

24. arsenobetaine transport in via ABC system (ARSENBabc)
   Arsenobetaine [extracellular space] + ATP [cytosol] + Water [cytosol] → ADP [cytosol] + Arsenobetaine [cytosol] + proton [cytosol] + hydrogenphosphate [cytosol]
   Genes: SKG_RS07220 and SKG_RS07225 and SKG_RS07225
   MetaNetX MNXR79898

25. Biotin transport via ABC system (BTNabc)
   ATP [cytosol] + Biotin [extracellular space] + Water [cytosol] → ADP [cytosol] + Biotin [cytosol] + proton [cytosol] + hydrogenphosphate [cytosol]
   Genes: 1157461.3.172_16.peg
   MetaNetX MNXR27598

26. Calcium transport via proton antiport, irreversible (CAt4i)
   calcium(2+) [extracellular space] + proton [cytosol] → calcium(2+) [cytosol] + proton [extracellular space]
   MetaNetX MNXR1036

27. cadmium transport out via ABC system (CD2abc1), EC 3.6.3.3, 3.6.3.46
   ATP [cytosol] + Cadmium [cytosol] + Water [cytosol] → ADP [cytosol] + Cadmium [extracellular space] + proton [cytosol] + hydrogenphosphate [cytosol]
   Genes: SKG_RS16400 or SKG_RS15125 or SKG_RS16540 or SKG_RS10480 or SKG_RS16285 or SKG_RS12415 or SKG_RS16455 or SKG_RS10505 or SKG_RS10510
   MetaNetX MNXR19981

28. cadmium transport out via antiport, reversible (CD2t6r)
   Cadmium [cytosol] + proton [extracellular space] + potassium [extracellular space] ⇌ Cadmium [extracellular space] + proton [cytosol] + potassium [cytosol]
   Genes: SKG_RS12180
   MetaNetX MNXR79902

29. potassium transport via uniport reversible (facilitated diffusion) (Kt1r)
   potassium [extracellular space] ⇌ potassium [cytosol]
   MetaNetX MNXR3189

30. potassium proton antiporter irreversible (Kt3)
   proton [extracellular space] + potassium [cytosol] → proton [cytosol] + potassium [extracellular space]
   Genes: (SKG_RS07585 or SKG_RS09725) or SKG_RS12160

31. Zinc transport out via antiport (ZN2t4)
   proton [extracellular space] + potassium [extracellular space] + Zinc [cytosol] ⇌ proton [cytosol] + potassium [cytosol] + Zinc [extracellular space]
   Genes: SKG_RS12180
   MetaNetX MNXR27629

32. zinc transport via ABC system (ZNabc), EC 3.6.3.5
   ATP [cytosol] + Water [cytosol] + Zinc [extracellular space] → ADP [cytosol] + proton [cytosol] + hydrogenphosphate [cytosol] + Zinc [cytosol]
   Genes: SKG_RS06015 and SKG_RS06020 and SKG_RS06010
   MetaNetX MNXR5385

33. cellobiose transport via PEPPyr PTS (CELBpts)
   cellobiose [extracellular space] + Phosphoenolpyruvate [cytosol] → 6-Phospho-beta-D-glucosyl-(1,4)-D-glucose [cytosol] + Pyruvate [cytosol]
   Genes: ((SKG_RS05145 or SKG_RS10995 or SKG_RS16135 or SKG_RS11940 or SKG_RS16030 or SKG_RS07340 or SKG_RS09045 or SKG_RS05165) and (SKG_RS10985 or SKG_RS05160 or SKG_RS11935)) or (SKG_RS11930 or SKG_RS05155 or SKG_RS09985 or SKG_RS10975)
   MetaNetX MNXR66727

34. L-cysteinylglycine transport via ABC system (CGLYabc)
   ATP [cytosol] + L-cysteinylglycine [extracellular space] + Water [cytosol] → ADP [cytosol] + L-cysteinylglycine [cytosol] + proton [cytosol] + hydrogenphosphate [cytosol]
   Genes: (SKG_RS07760 or SKG_RS04085) or (SKG_RS07750 or SKG_RS04095) or (SKG_RS04080 or SKG_RS07755) or (SKG_RS04100 or SKG_RS07735)
   MetaNetX MNXR1130

35. choline transport via ABC system (CHLabc)
   ATP [cytosol] + Choline [extracellular space] + Water [cytosol] → ADP [cytosol] + Choline [cytosol] + proton [cytosol] + hydrogenphosphate [cytosol]
   Genes: SKG_RS04545 and SKG_RS04540 and SKG_RS04530 and SKG_RS04535
   MetaNetX MNXR1145

36. choline transport via proton symport, reversible (CHLt2r)
   Choline [extracellular space] + proton [extracellular space] ⇌ Choline [cytosol] + proton [cytosol]
   Genes: SKG_RS07595 or SKG_RS06480
   MetaNetX MNXR1146

37. Choline ABC transport (CHOLabc)
   ATP [cytosol] + Choline sulfate [extracellular space] + Water [cytosol] → ADP [cytosol] + Choline sulfate [cytosol] + proton [cytosol] + hydrogenphosphate [cytosol]
   Genes: SKG_RS04540 and SKG_RS04530 and SKG_RS04535 and SKG_RS04545
   MetaNetX MNXR1157

38. CO2 Transporter via Diffusion (CO2t)
   Carbon dioxide [extracellular space] ⇌ Carbon dioxide [cytosol]
   MetaNetX MNXR96810

39. cobalt transport in/out via permease (no H+) (COBALTt5)
   Co2+ [cytosol] ⇌ Co2+ [extracellular space]
   Genes: SKG_RS11810
   MetaNetX MNXR82021

40. L-carnitine transport via ABC system (CRNabc)
   ATP [cytosol] + L-Carnitine [extracellular space] + Water [cytosol] → ADP [cytosol] + L-Carnitine [cytosol] + proton [cytosol] + hydrogenphosphate [cytosol]
   Genes: SKG_RS04535 and SKG_RS04540 and SKG_RS04530 and SKG_RS04545
   MetaNetX MNXR93923

41. Crotono-betaine ABC transport (CTBTabc)
   ATP [cytosol] + crotonobetaine [extracellular space] + Water [cytosol] → ADP [cytosol] + crotonobetaine [cytosol] + proton [cytosol] + hydrogenphosphate [cytosol]
   Genes: SKG_RS07225 and SKG_RS07225 and SKG_RS07220
   MetaNetX MNXR1315

42. D-Alanine Transport via Proton Symport (DALAt2r)
   D-alanine [extracellular space] + proton [extracellular space] ⇌ D-alanine [cytosol] + proton [cytosol]
   Genes: (SKG_RS04340 or SKG_RS05225) or ((SKG_RS04340 or SKG_RS05225) and unknown gene)
   MetaNetX MNXR97135

43. Gemcitabine (2,2-difluorodeoxycytidine) Purine nucleoside ABC transporter (DFDCYTDabc)
   ATP [cytosol] + Gemcitabine [extracellular space] + Water [cytosol] → ADP [cytosol] + Gemcitabine [cytosol] + proton [cytosol] + hydrogenphosphate [cytosol]

44. 2,2-Difluorodeoxyuridine export (DFDURIte)
   2,2-Difluorodeoxyuridine [cytosol] → 2,2-Difluorodeoxyuridine [extracellular space]

45. L-Dopa/Dopamine antiport (DOPA34DHPHEt)
   L-dopa [extracellular space] + Dopamine [cytosol] ⇌ L-dopa [cytosol] + Dopamine [extracellular space]
   Genes: 1157461.3.380.peg or 1157461.3.446.peg

46. L-Dopa/Dopamine antiport via Na+ and proton (DOPA34DHPHEt6)
   L-dopa [extracellular space] + Dopamine [cytosol] + proton [cytosol] + Sodium [extracellular space] ⇌ L-dopa [cytosol] + Dopamine [extracellular space] + proton [extracellular space] + Sodium [cytosol]
   Genes: 1157461.3.447.peg

47. Deoxyribose transport via ABC system (DRIBabc)
   ATP [cytosol] + 2-deoxy-D-ribose [extracellular space] + Water [cytosol] → ADP [cytosol] + 2-deoxy-D-ribose [cytosol] + proton [cytosol] + hydrogenphosphate [cytosol]
   Genes: unknown genes and SKG_RS05720 and unknown gene
   MetaNetX MNXR53371

48. d_Serine transport via proton symport (DSERt2r)
   proton [extracellular space] + D-serine [extracellular space] ⇌ proton [cytosol] + D-serine [cytosol]
   Genes: SKG_RS05225 or SKG_RS04340
   MetaNetX MNXR1803

49. D-Lactate Transport via Proton Symport (D_LACt2)
   proton [extracellular space] + D-lactate [extracellular space] ⇌ proton [cytosol] + D-lactate [cytosol]
   MetaNetX MNXR97838

50. ethanol reversible transport via proton symport (ETOHt2r)
   Ethanol [extracellular space] + proton [extracellular space] ⇌ Ethanol [cytosol] + proton [cytosol]

51. iron (II) transport via ABC system (FE2abc)
   ATP [cytosol] + Fe2+ [extracellular space] + Water [cytosol] → ADP [cytosol] + Fe2+ [cytosol] + proton [cytosol] + hydrogenphosphate [cytosol]
   Genes: SKG_RS07205
   MetaNetX MNXR2211

52. iron (III) transport via ABC system (FE3abc), EC 3.6.3.30
   ATP [cytosol] + Fe3+ [extracellular space] + Water [cytosol] → ADP [cytosol] + Fe3+ [cytosol] + proton [cytosol] + hydrogenphosphate [cytosol]
   MetaNetX MNXR2227

53. Ferrichrome transport via ABC module (FECRMabc)
   ATP [cytosol] + Ferrichrome [extracellular space] + Water [cytosol] → ADP [cytosol] + Ferrichrome [cytosol] + proton [cytosol] + hydrogenphosphate [cytosol]
   Genes: SKG_RS04135 and SKG_RS04150 and SKG_RS04145
   MetaNetX MNXR2233

54. formate transport in via proton symport (FORt2r)
   Formate [extracellular space] + proton [extracellular space] ⇌ Formate [cytosol] + proton [cytosol]
   Genes: SKG_RS04250
   MetaNetX MNXR2278

55. D-fructose transport via PEP:Pyr PTS (FRUpts)
   D-Fructose [extracellular space] + Phosphoenolpyruvate [cytosol] → D-Fructose 1-phosphate [cytosol] + Pyruvate [cytosol]
   Genes: unknown gene and (SKG_RS13215 or SKG_RS11500) and (SKG_RS11500 or SKG_RS11495 or SKG_RS13215) and (SKG_RS13215 or SKG_RS11500) and SKG_RS12275
   MetaNetX MNXR82881

56. Transport of D-Fructose via Uniport (FRUt1r)
   D-Fructose [extracellular space] ⇌ D-Fructose [cytosol]
   MetaNetX MNXR99663

57. Galactitol transport via PEP:Pyr PTS (GALTpts)
   galactitol [extracellular space] + Phosphoenolpyruvate [cytosol] → Galactitol 1-phosphate [cytosol] + Pyruvate [cytosol]
   Genes: unknown genes and SKG_RS12275 and unknown genes
   MetaNetX MNXR2532

58. D-galactose transport via ABC system (GALabc), EC 3.6.3.17
   ATP [cytosol] + D-Galactose [extracellular space] + Water [cytosol] → ADP [cytosol] + D-Galactose [cytosol] + proton [cytosol] + hydrogenphosphate [cytosol]
   MetaNetX MNXR50923

59. Galactose Transport (Uniport) (GALt1r)
   D-Galactose [extracellular space] ⇌ D-Galactose [cytosol]
   MetaNetX MNXR100025

60. D-Galactose Transport via Proton Symport (GALt2_2i)
   D-Galactose [extracellular space] + 2 proton [extracellular space] → D-Galactose [cytosol] + 2 proton [cytosol]
   Genes: SKG_RS07435

61. D-glucosamine transport via PEP:Pyr PTS (GAMpts)
   D-Glucosamine [extracellular space] + Phosphoenolpyruvate [cytosol] → D-Glucosamine 6-phosphate [cytosol] + Pyruvate [cytosol]
   Genes: unknown gene and SKG_RS12275
   MetaNetX MNXR2545

62. gbbtn[c] ABC transport (GBBTNabc)
   ATP [cytosol] + gamma-butyrobetaine [extracellular space] + Water [cytosol] → ADP [cytosol] + gamma-butyrobetaine [cytosol] + proton [cytosol] + hydrogenphosphate [cytosol]
   Genes: SKG_RS07225 and SKG_RS07225 and SKG_RS07220
   MetaNetX MNXR93926

63. D-glucose transport via ABC system (GLCabc), EC 3.6.3.17
   ATP [cytosol] + D-glucose [extracellular space] + Water [cytosol] → ADP [cytosol] + D-glucose [cytosol] + proton [cytosol] + hydrogenphosphate [cytosol]
   Genes: (SKG_RS11020 and SKG_RS11025 and SKG_RS11030) or SKG_RS07810
   MetaNetX MNXR93922

64. D-glucose transport via PEP:Pyr PTS (GLCpts)
   D-glucose [extracellular space] + Phosphoenolpyruvate [cytosol] → D-Glucose 6-phosphate [cytosol] + Pyruvate [cytosol]
   Genes: unknown genes and SKG_RS12275 and unknown genes or ((SKG_RS16575 or SKG_RS05565) and (SKG_RS05565 or SKG_RS16575))
   MetaNetX MNXR93928

65. L-glutamine transport via ABC system (GLNabc), EC 3.6.3.21
   ATP [cytosol] + L-glutamine [extracellular space] + Water [cytosol] → ADP [cytosol] + L-glutamine [cytosol] + proton [cytosol] + hydrogenphosphate [cytosol]
   Genes: SKG_RS13045 and unknown gene and SKG_RS14955
   MetaNetX MNXR2704

66. 4-aminobutyrate/glutamate antiport (GLUABUTt7)
   4-Aminobutanoate [cytosol] + L-glutamate [extracellular space] ⇌ 4-Aminobutanoate [extracellular space] + L-glutamate [cytosol]
   Genes: SKG_RS04835 or SKG_RS14095
   MetaNetX MNXR31598

67. Glycyl-L-asparagine transport via ABC system (GLYASNabc)
   ATP [cytosol] + Glycyl-L-asparagine [extracellular space] + Water [cytosol] → ADP [cytosol] + Glycyl-L-asparagine [cytosol] + proton [cytosol] + hydrogenphosphate [cytosol]
   Genes: (SKG_RS07760 or SKG_RS04085) or (SKG_RS04095 or SKG_RS07750) or (SKG_RS07755 or SKG_RS04080) or (SKG_RS04100 or SKG_RS07735)
   MetaNetX MNXR66738

68. Glycyl-L-aspartate transport via ABC system (GLYASPabc)
   ATP [cytosol] + Glycyl-L-aspartate [extracellular space] + Water [cytosol] → ADP [cytosol] + Glycyl-L-aspartate [cytosol] + proton [cytosol] + hydrogenphosphate [cytosol]
   Genes: (SKG_RS04085 or SKG_RS07760) or (SKG_RS04095 or SKG_RS07750) or (SKG_RS04080 or SKG_RS07755) or (SKG_RS07735 or SKG_RS04100)
   MetaNetX MNXR66732

69. Glycine betaine transport via ABC system (GLYBabc)
   ATP [cytosol] + glycine betaine [extracellular space] + Water [cytosol] → ADP [cytosol] + glycine betaine [cytosol] + proton [cytosol] + hydrogenphosphate [cytosol]
   Genes: (SKG_RS07225 and SKG_RS07220 and SKG_RS07225) or SKG_RS15550 or SKG_RS15555 or SKG_RS07220
   MetaNetX MNXR2744

70. Gly-Cys ABC transporter (GLYCYSabc)
   ATP [cytosol] + Gly-Cys [extracellular space] + Water [cytosol] → ADP [cytosol] + Gly-Cys [cytosol] + proton [cytosol] + hydrogenphosphate [cytosol]
   Genes: (SKG_RS07760 or SKG_RS04085) or (SKG_RS07750 or SKG_RS04095) or (SKG_RS07755 or SKG_RS04080) or (SKG_RS07735 or SKG_RS04100)
   MetaNetX MNXR29608

71. Glycerol Transport via Channel (GLYCt)
   Glycerol [cytosol] ⇌ Glycerol [extracellular space]
   Genes: SKG_RS05420 or SKG_RS04205
   MetaNetX MNXR100343

72. Glycyl-L-glutamine transport via ABC system (GLYGLNabc)
   ATP [cytosol] + Glycyl-L-glutamine [extracellular space] + Water [cytosol] → ADP [cytosol] + Glycyl-L-glutamine [cytosol] + proton [cytosol] + hydrogenphosphate [cytosol]
   Genes: (SKG_RS07760 or SKG_RS04085) or (SKG_RS04095 or SKG_RS07750) or (SKG_RS04080 or SKG_RS07755) or (SKG_RS07735 or SKG_RS04100)
   MetaNetX MNXR66739

73. Glycyl-L-glutamate transport via ABC system (GLYGLUabc)
   ATP [cytosol] + Glycyl-L-glutamate [extracellular space] + Water [cytosol] → ADP [cytosol] + Glycyl-L-glutamate [cytosol] + proton [cytosol] + hydrogenphosphate [cytosol]
   Genes: (SKG_RS04085 or SKG_RS07760) or (SKG_RS04095 or SKG_RS07750) or (SKG_RS07755 or SKG_RS04080) or (SKG_RS07735 or SKG_RS04100)
   MetaNetX MNXR66729

74. Transport of Glycylleucine by the Apical Pept1 Amino Acid Transporters (GLYLEUPEPT1tc)
   Glycylleucine [extracellular space] + proton [extracellular space] → Glycylleucine [cytosol] + proton [cytosol]
   Genes: (SKG_RS04085 or SKG_RS07760) or (SKG_RS07750 or SKG_RS04095) or (SKG_RS07755 or SKG_RS04080) or (SKG_RS07735 or SKG_RS04100)
   MetaNetX MNXR100350

75. Glycyl-L-methionine transport via ABC system (GLYMETabc)
   ATP [cytosol] + Glycyl-L-methionine [extracellular space] + Water [cytosol] → ADP [cytosol] + Glycyl-L-methionine [cytosol] + proton [cytosol] + hydrogenphosphate [cytosol]
   Genes: (SKG_RS04085 or SKG_RS07760) or (SKG_RS04095 or SKG_RS07750) or (SKG_RS07755 or SKG_RS04080) or (SKG_RS04100 or SKG_RS07735)
   MetaNetX MNXR66730

76. Glycyl-L-phenylalanine transport via ABC system (GLYPHEabc)
   ATP [cytosol] + Glycylphenylalanine [extracellular space] + Water [cytosol] → ADP [cytosol] + Glycylphenylalanine [cytosol] + proton [cytosol] + hydrogenphosphate [cytosol]
   Genes: (SKG_RS04085 or SKG_RS07760) or (SKG_RS07750 or SKG_RS04095) or (SKG_RS07755 or SKG_RS04080) or (SKG_RS07735 or SKG_RS04100)
   MetaNetX MNXR29610